CDP-diacylglycerol biosynthesis II in an organism or community that the file does not name
Subsystem of bin_023 (David-Lee86/min-com-choc), a genome-scale metabolic model of an organism or community that the file does not name. It holds 4 reactions and 2 genes.

- glycerone phosphate + NAD(P)H + H+ -> sn-glycerol 3-phosphate + NAD(P)+ in the cytosol. sn-Glycerol-3-phosphate:NAD+ 2-oxidoreductase, no gene assigned.
- an acyl-[acyl-carrier protein] + sn-glycerol 3-phosphate -> a 2-lysophosphatidate + a soluble [acyl-carrier protein] in the cytosol. Glycerol-3-phosphate O-acyltransferase, encoded by bin_023_contig69_66675_69146_-.
- an acyl-[acyl-carrier protein] + a 2-lysophosphatidate -> a phosphatidate + a soluble [acyl-carrier protein] in the cytosol. 1-acylglycerol-3-phosphate O-acyltransferase, no gene assigned.
- CTP + a phosphatidate + H+ -> a CDP-diacylglycerol + diphosphate in the cytosol. CDP diglyceride pyrophosphorylase, encoded by bin_023_contig83_116629_117120_-.